One subsystem of AGORA2 Staphylococcus aureus subsp aureus IS 105, a genome-scale metabolic model of Staphylococcus aureus subsp aureus IS 105, version 2.01: 5 reactions and 3 genes.

1. beta-fructofuranosidase, EC 3.2.1.26
   Water + Sucrose 6-phosphate -> D-Fructose + D-Glucose 6-phosphate  (cytosol)

2. Alpha-Glucosidase, EC 3.2.1.20
   Water + Maltose -> 2 D-glucose  (cytosol)
   Genes: IS105_RS12330

3. maltose-6-phosphate hydrolase, EC 3.2.1.122
   Water + Maltose 6-phosphate -> D-Glucose 6-phosphate + D-glucose  (cytosol)

4. maltose O-acetyltransferase, EC 2.3.1.79
   Acetyl-CoA + Maltose <-> Acetyl-maltose + Coenzyme A  (cytosol)
   Genes: IS105_RS05050

5. trehalose-6-phosphate hydrolase, EC 3.2.1.93
   Water + alpha,alpha-Trehalose 6-phosphate -> D-Glucose 6-phosphate + D-glucose  (cytosol)
   Genes: IS105_RS13430

Subsystem: Starch and sucrose metabolism